Alanine, aspartate and glutamate metabolism in Thermodesulfobium narugense DSM 14796
Subsystem of Path2Models BMID000000140601, a genome-scale metabolic model of Thermodesulfobium narugense DSM 14796. It holds 27 reactions and 40 genes.
The model assigns no subsystems; reactions are grouped by the KEGG pathway of their KEGG reaction, so a group may be only a fragment of its pathway. Arrows are two-way because the pipeline did not curate directions.

- H2O + L-glutamine zwitterion + 5-phosphoribosyl diphosphate <-> diphosphate(3-) + 5-phosphonato-D-ribosylaminium(1-) + L-glutamate in the intracellular. 5-phosphoribosylamine:diphosphate phospho-alpha-D-ribosyltransferase (glutamate-amidating) (EC 2.4.2.14), encoded by Thena_0620 or MetaCyc_GH4R_637_MONOMER.
- H2O + 2 ATP + L-glutamine zwitterion + bicarbonate <-> 2 H(+) + carbamoyl phosphate(2-) + 2 ADP + L-glutamate + phosphate in the intracellular. hydrogen-carbonate:L-glutamine amido-ligase (ADP-forming, carbamate-phosphorylating) (EC 6.3.5.5), encoded by Thena_0728 or Thena_0729 or MetaCyc_GH4R_750_MONOMER.
- H(+) + N-carbamoyl-L-aspartate(2-) + phosphate <-> carbamoyl phosphate(2-) + L-aspartate(1-) in the intracellular. carbamoyl-phosphate:L-aspartate carbamoyltransferase (EC 2.1.3.2), encoded by Thena_0726 or MetaCyc_GH4R_748_MONOMER.
- H(+) + IMP(2-) + L-aspartate(1-) + GTP <-> 2 H(+) + GDP(2-) + N(6)-(1,2-dicarboxylatoethyl)-AMP(4-) + phosphate in the intracellular. IMP:L-aspartate ligase (GDP-forming) (EC 6.3.4.4), encoded by Thena_0904 or MetaCyc_GH4R_935_MONOMER.
- AMP + fumarate(2-) <-> N(6)-(1,2-dicarboxylatoethyl)-AMP(4-) in the intracellular. N6-(1,2-dicarboxyethyl)AMP AMP-lyase (fumarate-forming) (EC 4.3.2.2), encoded by Thena_0121 or MetaCyc_GH4R_124_MONOMER.
- NH4(+) + L-aspartate(1-) <-> L-asparagine zwitterion + H2O in the intracellular. L-Asparagine amidohydrolase (EC 3.5.1.1, 3.5.1.38, 3.5.5.4), encoded by Thena_0909 or MetaCyc_GH4R_941_MONOMER.
- H(+) + diphosphate(3-) + AMP + L-asparagine zwitterion <-> NH4(+) + ATP + L-aspartate(1-) in the intracellular. L-aspartate:ammonia ligase (AMP-forming) (EC 6.3.1.1, 6.3.5.4), encoded by Thena_0909.
- H2O + dioxygen + L-aspartate(1-) <-> NH4(+) + hydrogen peroxide + oxaloacetate in the intracellular. L-Aspartic acid:oxygen oxidoreductase (deaminating) (EC 1.4.3.15, 1.4.3.16, 1.4.3.2), encoded by Thena_1711.
- NH4(+) + fumarate(2-) <-> L-aspartate(1-) in the intracellular. L-Aspartate ammonia-lyase (EC 3.5.1.38, 4.3.1.1), encoded by Thena_1511 or MetaCyc_GH4R_1561_MONOMER.
- oxaloacetate + L-glutamate <-> 2-oxoglutarate + L-aspartate(1-) in the intracellular. L-Aspartate:2-oxoglutarate aminotransferase (EC 2.6.1.1), encoded by Thena_1045 or MetaCyc_GH4R_971_MONOMER.
- H(+) + 2-oxoglutarate + L-glutamine zwitterion + NADPH <-> NADP(+) + 2 L-glutamate in the intracellular. L-Glutamate:NADP+ oxidoreductase (transaminating) (EC 1.4.1.13), encoded by Thena_0115 or Thena_0194 or Thena_1025 or Thena_1045 or MetaCyc_GH4R_197_MONOMER or MetaCyc_GH4R_480_MONOMER or MetaCyc_GH4R_932_MONOMER.
- H(+) + NADH(2-) + 2-oxoglutarate + L-glutamine zwitterion <-> NAD(+) + 2 L-glutamate in the intracellular. L-glutamate:NAD+ oxidoreductase (transaminating) (EC 1.4.1.14), encoded by Thena_0115 or Thena_0194 or Thena_1025 or Thena_1045 or MetaCyc_GH4R_118_MONOMER.
- H2O + NAD(+) + L-glutamate <-> H(+) + NADH(2-) + NH4(+) + 2-oxoglutarate in the intracellular. L-glutamate:NAD+ oxidoreductase (deaminating) (EC 1.4.1.2, 1.4.1.3, 1.4.1.4), encoded by Thena_1025 or Thena_0115 or Thena_0194 or Thena_1045.
- H2O + NADP(+) + L-glutamate <-> H(+) + NH4(+) + 2-oxoglutarate + NADPH in the intracellular. L-Glutamate:NADP+ oxidoreductase (deaminating) (EC 1.4.1.13, 1.4.1.2, 1.4.1.3, 1.4.1.4), encoded by Thena_1025 or Thena_0115 or Thena_0194 or Thena_1045 or MetaCyc_GH4R_197_MONOMER or MetaCyc_GH4R_480_MONOMER or MetaCyc_GH4R_932_MONOMER or MetaCyc_GH4R_1060_MONOMER.
- pyruvate + L-glutamate <-> 2-oxoglutarate + L-alanine zwitterion in the intracellular. L-Alanine:2-oxoglutarate aminotransferase (EC 2.6.1.2), encoded by Thena_0262 or Thena_1045.
- pyruvate + glycine <-> L-alanine zwitterion + glyoxylate in the intracellular. L-Alanine:glyoxylate aminotransferase (EC 2.6.1.44), encoded by Thena_0262.
- H2O + L-alanine zwitterion + NAD(+) <-> H(+) + NADH(2-) + NH4(+) + pyruvate in the intracellular. L-Alanine:NAD+ oxidoreductase (deaminating) (EC 1.4.1.1), encoded by Thena_0262.
- 2 H2O + (S)-1-pyrroline-5-carboxylate + NAD(+) <-> H(+) + NADH(2-) + L-glutamate in the intracellular. (S)-1-pyrroline-5-carboxylate:NAD+ oxidoreductase (EC 1.5.1.-, 1.5.1.12), encoded by Thena_0703.
- H(+) + L-glutamine zwitterion + ADP + phosphate <-> NH4(+) + ATP + L-glutamate in the intracellular. L-Glutamate:ammonia ligase (ADP-forming) (EC 6.3.1.2), encoded by Thena_0790 or MetaCyc_GH4R_816_MONOMER.
- 2 H2O + (S)-1-pyrroline-5-carboxylate + NADP(+) <-> H(+) + NADPH + L-glutamate in the intracellular. (S)-1-pyrroline-5-carboxylate:NADP+ oxidoreductase (EC 1.5.1.12), encoded by Thena_0703 or MetaCyc_GH4R_721_MONOMER.
- L-glutamine zwitterion + beta-D-fructofuranose 6-phosphate(2-) <-> 2-ammonio-2-deoxy-D-glucopyranose 6-phosphate(1-) + L-glutamate in the intracellular. L-glutamine:D-fructose-6-phosphate isomerase (deaminating) (EC 2.6.1.16), encoded by Thena_0791 or Thena_0187 or MetaCyc_GH4R_817_MONOMER.
- H2O + L-glutamine zwitterion <-> NH4(+) + L-glutamate in the intracellular. L-Glutamine amidohydrolase (EC 1.4.1.13, 1.4.7.1, 3.5.1.2, 3.5.1.38, 4.3.3.6, 6.3.5.4, 6.3.5.5), encoded by Thena_0790 or MetaCyc_GH4R_117_MONOMER or MetaCyc_GH4R_197_MONOMER or MetaCyc_GH4R_480_MONOMER or MetaCyc_GH4R_750_MONOMER or MetaCyc_GH4R_932_MONOMER.
- H2O + ATP + L-glutamine zwitterion + L-aspartate(1-) <-> H(+) + diphosphate(3-) + AMP + L-asparagine zwitterion + L-glutamate in the intracellular. L-aspartate:L-glutamine amido-ligase (AMP-forming) (EC 6.3.5.4), encoded by Thena_0909 or Thena_0115 or Thena_0194.
- H(+) + diphosphate(3-) + AMP + (N(omega)-L-arginino)succinate(1-) <-> L-citrulline zwitterion + ATP + L-aspartate(1-) in the intracellular. L-Citrulline:L-aspartate ligase (AMP-forming) (EC 6.3.4.5), encoded by Thena_0485 or MetaCyc_GH4R_501_MONOMER.
- pyruvate + L-aspartate(1-) <-> L-alanine zwitterion + oxaloacetate in the intracellular. L-alanine:oxaloacetate aminotransferase (EC 2.6.1.12), encoded by Thena_0262.
- 3 H(+) + carbamoyl phosphate(2-) + 2 ADP + phosphate <-> CO(2) + NH4(+) + H2O + 2 ATP in the intracellular. Carbon-dioxide:ammonia ligase (ADP-forming,carbamate-phosphorylating) (EC 6.3.4.16), encoded by MetaCyc_GH4R_751_MONOMER.
- L-argininium(1+) + fumarate(2-) <-> (N(omega)-L-arginino)succinate(1-) in the intracellular. 2-(Nomega-L-arginino)succinate arginine-lyase (fumarate-forming) (EC 4.3.2.1), encoded by Thena_0486 or MetaCyc_GH4R_502_MONOMER.